SRR22360832_bin.28 (ParkinsonLab/Chicken_microbiome): L-isoleucine biosynthesis IV
Organism: an organism or community that the file does not name
4 reactions and 3 genes.

1. L-Leucine:2-oxoglutarate aminotransferase (rxn00806_c0), EC 2.6.1.42
   2-Oxoglutarate + L-Leucine <=> L-Glutamate + 4MOP  (cytosol)
   Genes: k141_29737_17046_16024 or k141_29737_20132_18942
   KEGG R01090; MetaNetX MNXR96229

2. L-Valine:2-oxoglutarate aminotransferase (rxn00903_c0), EC 2.6.1.42
   2-Oxoglutarate + L-Valine <=> L-Glutamate + 3-Methyl-2-oxobutanoate  (cytosol)
   Genes: k141_29737_17046_16024 or k141_29737_20132_18942
   KEGG R01214; MetaNetX MNXR96230

3. L-Isoleucine:2-oxoglutarate aminotransferase (rxn01575_c0), EC 2.6.1.42
   2-Oxoglutarate + L-Isoleucine <=> L-Glutamate + 3MOP  (cytosol)
   Genes: k141_29737_17046_16024 or k141_29737_20132_18942
   KEGG R02199; MetaNetX MNXR96228

4. ketol-acid reductoisomerase (2-Acetolactate) (rxn08764_c0), EC 1.1.1.86, 1.1.1.89
   H+ + NADPH + 2-Aceto-2-hydroxybutanoate <=> NADP + 2,3-Dihydroxy-3-methylvalerate  (cytosol)
   Genes: k141_46301_15580_16566

Genes: k141_29737_17046_16024, k141_29737_20132_18942, k141_46301_15580_16566